Transport in Klebsiella pneumoniae strain KP12771
Subsystem of iYL1228 strain model KP12771, a genome-scale metabolic model of Klebsiella pneumoniae strain KP12771. It holds 19 reactions and 3 genes.

reaction | equation | compartment | EC | gene rule | PMID
ACALDtpp: Acetaldehyde reversible transport (periplasm) | Acetaldehyde [periplasm] <=> Acetaldehyde [cytosol] | several | - | KPN_SPONT | -
ACOLIPAtex: Arabinose modified core oligosaccharide lipid A transport via vector (periplasm to extracellular) | 4-Amino-4-deoxy-L-arabinose modified core oligosaccharide lipid A [periplasm] => 4-Amino-4-deoxy-L-arabinose modified core oligosaccharide lipid A [extracellular space] | several | - | - | -
ACt2rpp: Acetate reversible transport via proton symport (periplasm) | Acetate [periplasm] + H+ [periplasm] <=> Acetate [cytosol] + H+ [cytosol] | several | - | - | -
CITACt: Citrate transport via acetate antiport | Acetate [cytosol] + Citrate [extracellular space] => Acetate [extracellular space] + Citrate [cytosol] | several | - | KPN_00055 | -
BTDt_RR: R R  butanediol transport | R R 2 3 Butanediol C4H10O2 [cytosol] <=> R R 2 3 Butanediol C4H10O2 [extracellular space] | several | - | - | -
CELLBabc: Cellobiose transport via ATP transporter | ATP C10H12N5O13P3 [cytosol] + Cellobiose [extracellular space] + H2O [cytosol] => ADP C10H12N5O10P2 [cytosol] + Cellobiose [cytosol] + H+ [cytosol] + Phosphate [cytosol] | several | - | - | -
CO2tpp: CO2 transporter via diffusion (periplasm) | CO2 [periplasm] <=> CO2 [cytosol] | several | - | KPN_SPONT | -
CYANSTpp: Cyanide sulfurtransferase (periplasmic) | Hydrogen cyanide + Thiosulfate => H+ + Sulfite + Thiocyanate | periplasm | 2.8.1.1 | ynjE | -
CYSabcpp: L-cysteine uptake via ABC system (periplasm) | ATP C10H12N5O13P3 [cytosol] + L-Cysteine [periplasm] + H2O [cytosol] => ADP C10H12N5O10P2 [cytosol] + L-Cysteine [cytosol] + H+ [cytosol] + Phosphate [cytosol] | several | 3.6.3.21 | - | -
DACTt3: Diacetyl transport out via proton antiport | Diacetyl C4H6O2 [cytosol] + H+ [extracellular space] => Diacetyl C4H6O2 [extracellular space] + H+ [cytosol] | several | - | - | -
ETOHt2rpp: Ethanol reversible transport via proton symport (periplasm) | Ethanol [periplasm] + H+ [periplasm] <=> Ethanol [cytosol] + H+ [cytosol] | several | - | - | -
FE3abcpp: Iron (III) transport via ABC system (periplasm to cytoplasm) | ATP C10H12N5O13P3 [cytosol] + Iron (Fe3+) [periplasm] + H2O [cytosol] => ADP C10H12N5O10P2 [cytosol] + Iron (Fe3+) [cytosol] + H+ [cytosol] + Phosphate [cytosol] | several | 3.6.3.30 | - | -
H2tpp: Hydrogen transport diffusion (periplasm) | Hydrogen [periplasm] <=> Hydrogen [cytosol] | several | - | KPN_SPONT | -
INSTt2: Inositol transport in via proton symport | H+ [extracellular space] + Myo-Inositol [extracellular space] <=> H+ [cytosol] + Myo-Inositol [cytosol] | several | - | - | -
NMNt7pp: NMN transport via NMN glycohydrolase (periplasm) | H2O [cytosol] + NMN C11H14N2O8P [periplasm] => H+ [cytosol] + Nicotinamide [cytosol] + Alpha-D-Ribose 5-phosphate [cytosol] | several | 3.2.2.14 | - | -
O2tpp: O2 transport via diffusion (periplasm) | O2 [periplasm] <=> O2 [cytosol] | several | - | KPN_SPONT | -
PACALDt2rpp: Phenylacetaldehyde reversible transport via proton symport (periplasm) | H+ [periplasm] + Phenylacetaldehyde [periplasm] <=> H+ [cytosol] + Phenylacetaldehyde [cytosol] | several | - | - | -
PYRt2rpp: Pyruvate reversible transport via proton symport (periplasm) | H+ [periplasm] + Pyruvate [periplasm] <=> H+ [cytosol] + Pyruvate [cytosol] | several | - | - | -
SUCCt3pp: Succinate transport out via proton antiport (periplasm) | H+ [periplasm] + Succinate [cytosol] => H+ [cytosol] + Succinate [periplasm] | several | - | - | -